salty-1119-2201-3+ (johnmay/metingear): Reactions with no subsystem
Organism: Salmonella enterica subsp. enterica serovar Typhimurium str. LT2
5 reactions and 4 genes.

- O-Acetyl-L-serine + Thiosulfate => Acetate + S-Sulfo-L-cysteine in the cytosol. O-acetyl-L-serine sulfhydrylase (EC 2.5.1.47), encoded by cysM [STM2440].
- 2 Reduced-glutathione + Hydrogen-peroxide => Oxidized-glutathione + 2 H2O in the cytosol. glutathione peroxidase, encoded by btuE [STM1341].
- 2-Hydroxyhepta-2-4-dienedioate <=> 2-Oxohept-3-ene-1,7-dioate in the cytosol. 2-hydroxyhepta-2,4-diene-1,7-dioate isomerase, encoded by hpaG [STM1101].
- Nicotinamide-adenine-dinucleotide + Coenzyme-A + Malonate semialdehyde => Nicotinamide-adenine-dinucleotide--reduced + CO2 + Acetyl-CoA in the cytosol. methylmalonate-semialdehyde dehydrogenase (malonic semialdehyde) (EC 1.2.1, 1.2.1.18, 1.2.1.27), encoded by STM4421.
- H2O + D-2,3-Diketo 4-deoxy-epi-inositol => H + 2-Deoxy-5-keto-D-gluconic acid in the cytosol. D-2,3-Diketo 4-deoxy-epi-inositol dehydratase (EC 3.7.1), no gene assigned.

Genes: cysM, btuE, hpaG, STM4421